One subsystem of Lactobacillus koreensis strain 26-25 (Tjmoutinho/Lactobacillus), a genome-scale metabolic model of Levilactobacillus koreensis: 4 reactions and 3 genes.
The model file names no subsystems; reactions are grouped by the subsystem or pathway that their identifiers have in BiGG, VMH, KEGG or MetaCyc, so a group may be only a fragment of its pathway.

1. rxn07875, EC 1.2.1.-, 1.2.1.86
   H2O + NAD + Geranial <=> NADH + 2 H+ + Geranic acid  (cytosol)
   Genes: 637971_._3_._peg_._54

2. rxn07876, EC 1.2.1.-
   H2O + NAD + (R)-(+)-Citronellal <=> NADH + 2 H+ + Citronellate  (cytosol)
   Genes: 637971_._3_._peg_._54

3. rxn07885, EC 1.2.1.-
   H2O + NAD + (S)-(-)-Citronellal <=> NADH + 2 H+ + Citronellate  (cytosol)
   Genes: 637971_._3_._peg_._54

4. 3-hydroxy-5-methylhex-4-enoyl-CoA:NAD+ oxidoreductase, EC 1.1.1.35
   NAD + 3-Hydroxy-5-methylhex-4-enoyl-CoA <=> NADH + H+ + 5-Methyl-3-oxo-4-hexenoyl-CoA  (cytosol)
   Genes: 637971_._3_._peg_._1405 or 637971_._3_._peg_._363

Genes: 637971_._3_._peg_._54, 637971_._3_._peg_._1405, 637971_._3_._peg_._363

Subsystem: Geraniol degradation